Path2Models BMID000000140470: Reactions with no subsystem (part 6 of 6)
Organism: Shewanella loihica (strain ATCC BAA-1088 / PV-4)
859 reactions and 538 genes.

reaction | equation | compartment | EC | gene rule | PMID
MNXR63160_i | H2O + 4-hydroxy-2-nonenal-[Cys-Gly] conjugate <=> glycine + 4-hydroxy-2-nonenal-[L-Cys] conjugate | intracellular | 3.4.11.2 | MetaCyc_GHQJ_1859_MONOMER | -
MNXR36124_i | S-alkyl-L-cysteine + glycine <=> a [Cys-Gly]-S-conjugate + H2O | intracellular | 3.4.11.2 | MetaCyc_GHQJ_1859_MONOMER | -
MNXR57496_i | H(+) + ascorbate + L-dehydroascorbate <=> 2 Ascorbate radical | intracellular | 1.11.1.11 | - | -
MNXR56782_i | 2 H2O + 2 Ascorbate radical <=> 2 H(+) + 2 ascorbate + hydrogen peroxide | intracellular | 1.11.1.11 | - | -
MNXR22154_i | H(+) + 2 ascorbate + hydrogen peroxide <=> ascorbate + 2 H2O + L-dehydroascorbate | intracellular | 1.11.1.11 | - | -
MNXR22392_i | H(+) + H2O + L-dehydroascorbate <=> dehydroascorbate (bicyclic form) | intracellular | - | - | -
MNXR22391_i | H(+) + 2,3-diketogulonate <=> dehydroascorbate (bicyclic form) | intracellular | - | - | -
MNXR22393_i | 3 H(+) + L-threonate + oxalate(2-) <=> hydrogen peroxide + dehydroascorbate (bicyclic form) | intracellular | - | - | -
MNXR22397_i | 3 H(+) + cyclic-2,3-O-oxalyl-L-threonate <=> dehydroascorbate (bicyclic form) | intracellular | - | - | -
MNXR444_i | H2O + cis-aconitate(3-) <=> D-threo-isocitrate(3-) | intracellular | 4.2.1.3 | MetaCyc_GHQJ_1882_MONOMER or MetaCyc_GHQJ_3531_MONOMER | -
RXN-14047 | citrate <=> D-threo-isocitrate(3-) | intracellular | - | MetaCyc_GHQJ_1882_MONOMER or MetaCyc_GHQJ_3531_MONOMER | -
MNXR63809_i | holo-[acyl-carrier protein] + malonyl-CoA <=> CoA + a malonate decarboxylase (malonyl form) | intracellular | 2.3.1.- | MetaCyc_GHQJ_924_MONOMER | -
MNXR35585_i: phenyl acetate acetylhydrolase | H2O + phenyl acetate <=> H(+) + acetate + phenol | intracellular | 3.1.1.2 | MetaCyc_GHQJ_2488_MONOMER | -
MNXR59230_i: aryl-sulfate sulfohydrolase | H(+) + phenol + sulfate <=> aryl sulfate + H2O | intracellular | 3.1.6.1 | MetaCyc_GHQJ_1519_MONOMER or MetaCyc_GHQJ_3749_MONOMER | -
MNXR15376_i: O3-Acetyl-L-serine acetate-lyase (adding hydrogen sulfide) | 2 H(+) + acetate + L-selenocysteine zwitterion <=> H(+) + O-acetyl-L-serine zwitterion + hydrogen selenide | intracellular | 2.5.1.47 | MetaCyc_GHQJ_2467_MONOMER | -
MNXR22144_i | H2O + 1-palmitoyl-2-linoleoyl-phosphatidylcholine <=> H(+) + palmitate + 2-18:2(9Z,12Z)-lysophosphatidylcholine | intracellular | 3.1.1.32 | - | -
MNXR24306_i | a polycistronic tRNA precursor <=> a polycistronic tRNA precursor + a tRNA precursor with a 5' extension and a long 3' trailer | intracellular | 3.1.26.12 | MetaCyc_GHQJ_425_MONOMER or MetaCyc_GHQJ_1569_MONOMER or MetaCyc_GHQJ_1649_MONOMER | -
MNXR22911_i | H2O + a trans-2-enoyl-CoA <=> a (3R)-3-hydroxyacyl-CoA | intracellular | 4.2.1.119 | MetaCyc_GHQJ_558_MONOMER or MetaCyc_GHQJ_1727_MONOMER or MetaCyc_GHQJ_2661_MONOMER | -
MNXR22956_i | a cis-2-enoyl-CoA + H2O <=> a (3R)-3-hydroxyacyl-CoA | intracellular | 4.2.1.17 | MetaCyc_GHQJ_558_MONOMER or MetaCyc_GHQJ_1727_MONOMER or MetaCyc_GHQJ_2661_MONOMER or MetaCyc_GHQJ_472_MONOMER or MetaCyc_GHQJ_1726_MONOMER | -
MNXR20332_i | a cis-3-enoyl-CoA <=> a trans-2-enoyl-CoA | intracellular | 5.3.3.8 | MetaCyc_GHQJ_19_MONOMER | -
MNXR22955_i | a trans-2-enoyl-CoA <=> a trans-3-enoyl-CoA | intracellular | 5.3.3.8 | MetaCyc_GHQJ_19_MONOMER | -
MNXR22800_i | 2 a biotinylated [BCCP monomer] <=> a biotinylated [BCCP dimer] | intracellular | - | - | -
MNXR21667_i | 5'-chloro-5'-deoxyadenosine + phosphate <=> 5-chloro-5-deoxyribose 1-phosphate + adenine | intracellular | 2.4.2.1 | MetaCyc_GHQJ_2902_MONOMER | -
MNXR21687_i | 5'-deoxy-5'-fluoroadenosine + phosphate <=> 5-fluoro-5-deoxy-D-ribose-1-phosphate + adenine | intracellular | 2.4.2.1 | MetaCyc_GHQJ_2902_MONOMER | -
RXN-14029 | a purine 2'-deoxyribonucleoside: + phosphate <=> purine nucleobase + 2-deoxy-alpha-D-ribose 1-phosphate(2-) | intracellular | - | MetaCyc_GHQJ_2902_MONOMER | -
MNXR37237_i | purine ribonucleoside + phosphate <=> alpha-D-ribose 1-phosphate(2-) + purine nucleobase | intracellular | 2.4.2.1 | MetaCyc_GHQJ_2902_MONOMER | -
MNXR62674_i | 3 H(+) + selenous acid + AMP + glutathione disulfide(2-) <=> 2 H(+) + adenosine 5'-phosphoselenate + 2 glutathione | intracellular | 1.8.4.9 | - | -
MNXR63158_i | glutathione + 4-hydroxynon-2-enal <=> 4-hydroxy-2-nonenal-glutathione conjugate | intracellular | 2.5.1.18 | MetaCyc_GHQJ_2356_MONOMER | -
MNXR61974_i | H(+) + 2,4-dinitrophenyl-S-glutathione + Cl(-) <=> 1-chloro-2,4-dinitrobenzene + glutathione | intracellular | 2.5.1.18 | MetaCyc_GHQJ_2356_MONOMER | -
MNXR20437_i | glutathione + RX <=> HX + a glutathione-toxin conjugate | intracellular | 2.5.1.18 | MetaCyc_GHQJ_2356_MONOMER | -
MNXR23659_i | hypoglycin A + glutathione <=> hypoglycin B + L-cysteinylglycine | intracellular | 2.3.2.2 | MetaCyc_GHQJ_2238_MONOMER | -
MNXR59599_i: S-(2-Hydroxyacyl)glutathione hydrolase | H2O + S-(2-hydroxyacyl)glutathione <=> glutathione + 2-hydroxy carboxylate | intracellular | 3.1.2.6 | MetaCyc_GHQJ_2194_MONOMER | -
MNXR59196_i: Glycerophosphodiester glycerophosphohydrolase | H2O + glycerol 1-phosphodiester <=> H(+) + sn-glycerol 3-phosphate(2-) + a primary alcohol | intracellular | 3.1.4.46 | MetaCyc_GHQJ_572_MONOMER | -
RXN-13805 | hexadecanedioyl-CoA: C37H60N7O19P3S + sn-glycerol 3-phosphate(2-) <=> CoA + 1-C16:0-DCA-2-LPA: C19H35O9P | intracellular | - | MetaCyc_GHQJ_1656_MONOMER or MetaCyc_GHQJ_3647_MONOMER | -
MNXR63889_i | H(+) + ADP + 3-(3-sn-phosphatidyl)-sn-glycerol 1-phosphate <=> ATP + sn-glycerol 3-phosphate(2-) | intracellular | - | MetaCyc_GHQJ_3452_MONOMER | -
MNXR63856_i | sn-glycerol 1-phosphate(2-) + a diacylglycerol prolipoprotein <=> a prolipoprotein + sn-glycerol 3-phosphate(2-) | intracellular | - | MetaCyc_GHQJ_3276_MONOMER | -
MNXR61799_i | a prolipoprotein + H2O <=> a cleaved lipoprotein signal peptide + lipoprotein | intracellular | 3.4.23.36 | MetaCyc_GHQJ_1123_MONOMER | -
MNXR30608_i: citrate hydroxymutase | isocitrate(3-) <=> citrate | intracellular | 4.2.1.3 | Shew_1822 or Shew_3424 | -
MNXR6217_i: 3-isopropylmalate dehydratase | (2S)-2-isopropylmalate(2-) <=> (2R,3S)-3-isopropylmalate(2-) | intracellular | 4.2.1.33 | Shew_3470 or Shew_3469 or MetaCyc_GHQJ_3586_MONOMER or MetaCyc_GHQJ_3587_MONOMER | -
MNXR1986_i | H2O + myristoyl-CoA(4-) <=> H(+) + CoA + myristate | intracellular | 3.1.2.2, 3.1.2.20 | MetaCyc_GHQJ_2645_MONOMER | -
MNXR1985_i | H2O + lauroyl-CoA(4-) <=> H(+) + CoA + laurate | intracellular | 2.3.1.16, 3.1.2.2, 3.1.2.20 | - | -
MNXR61645_i | double-stranded DNA <=> a 5' phosphodinucleotide + a 5'-phosphooligonucleotide | intracellular | 3.1.21.1 | MetaCyc_GHQJ_3328_MONOMER | -
MNXR63859_i | double-stranded DNA <=> a 5'-phosphooligonucleotide | intracellular | 3.1.11.5 | MetaCyc_GHQJ_2209_MONOMER or MetaCyc_GHQJ_2210_MONOMER or MetaCyc_GHQJ_2211_MONOMER | -
MNXR37040_i: beta-Lactamhydrolase | beta-lactam + H2O <=> a substituted β-amino acid | intracellular | 3.5.2.6 | MetaCyc_GHQJ_311_MONOMER or MetaCyc_GHQJ_3325_MONOMER | -
MNXR11325_i | H(+) + GMP(3-) + adenosylcobalamin 5'-phosphate <=> adenosylcobinamide-GDP + alpha-ribazole 5'-phosphate(2-) | intracellular | 2.7.8.26 | MetaCyc_GHQJ_737_MONOMER | -
MNXR61895_i | H2O + crotonobetainyl-CoA <=> L-carnitinyl-CoA | intracellular | 4.2.1.- | MetaCyc_GHQJ_2762_MONOMER | -
MNXR49336_i | peptidylproline (ω = 180) <=> peptidylproline (ω = 0) | intracellular | 5.2.1.8 | MetaCyc_GHQJ_1101_MONOMER or MetaCyc_GHQJ_1124_MONOMER or MetaCyc_GHQJ_2219_MONOMER or MetaCyc_GHQJ_2555_MONOMER or MetaCyc_GHQJ_2590_MONOMER or MetaCyc_GHQJ_2933_MONOMER or MetaCyc_GHQJ_3113_MONOMER or MetaCyc_GHQJ_2601_MONOMER | -
MNXR63871_i | ADP + single-stranded DNA + phosphate <=> a supercoiled duplex DNA + ATP | intracellular | - | MetaCyc_GHQJ_1295_MONOMER or MetaCyc_GHQJ_2276_MONOMER or MetaCyc_GHQJ_2568_MONOMER or MetaCyc_GHQJ_3385_MONOMER or MetaCyc_GHQJ_3591_MONOMER or MetaCyc_GHQJ_3624_MONOMER | -
MNXR20475_i | H(+) + a kanamycin-3-phosphate + ADP <=> kanamycins + ATP | intracellular | 2.7.1.95 | MetaCyc_GHQJ_905_MONOMER or MetaCyc_GHQJ_1794_MONOMER or MetaCyc_GHQJ_2953_MONOMER or MetaCyc_GHQJ_3611_MONOMER | -
MNXR58824_i | H(+) + D-glycero-beta-D-manno-heptose 1,7-bisphosphate + ADP <=> D-glycero-D-manno-heptose 7-phosphate + ATP | intracellular | 2.7.1.167 | MetaCyc_GHQJ_681_MONOMER | -
MNXR19002_i: D-glycero-beta-D-manno-heptose-7-phosphate aldose-ketose-isomerase | sedoheptulose 7-phosphate(2-) <=> D-glycero-D-manno-heptose 7-phosphate | intracellular | 5.3.1.28 | MetaCyc_GHQJ_237_MONOMER | -
MNXR20567_i | H(+) + N-acetyl-D-glucosamine 6-phosphate + ADP <=> N-acetyl-beta-D-glucosamine + ATP | intracellular | 2.7.1.59 | MetaCyc_GHQJ_1139_MONOMER | -
MNXR63890_i | N-acetyl-beta-D-glucosamine + 1,6-anhydro-N-acetyl-beta-muramate <=> N-acetyl-β-D-glucosamine(anhydrous)-N-acetylmuramate + H2O | intracellular | 3.2.1.52 | MetaCyc_GHQJ_1138_MONOMER or MetaCyc_GHQJ_1682_MONOMER | -
MNXR24228_i | GlcNAc-1,6-anhMurNAc-L-Ala-γ-D-Glu-DAP-D-Ala + H2O <=> N-acetyl-β-D-glucosamine(anhydrous)-N-acetylmuramate + L-alanyl-gamma-D-glutamyl-meso-diaminopimelate-D-alanine | intracellular | 3.5.1.28 | MetaCyc_GHQJ_3541_MONOMER or MetaCyc_GHQJ_585_MONOMER | -
MNXR62919_i | H2O + phosphatidylglycerophosphate (1-octadecenoyl(9Z), 2-palmitoyl) <=> phosphate + 1-18:1-2-16:0-phosphatidylglycerol | intracellular | 3.1.3.27 | MetaCyc_GHQJ_1218_MONOMER | -
MNXR33149_i: 2-Deoxy-D-glucose 6-phosphate phosphohydrolase | H2O + 2-deoxy-D-glucose 6-phosphate <=> phosphate + 2-deoxy-D-glucose | intracellular | 3.1.3.68 | MetaCyc_GHQJ_3532_MONOMER | -
MNXR22310_i | cholest-4-en-3-one <=> cholest-5-en-3-one | intracellular | 5.3.3.1 | MetaCyc_GHQJ_1772_MONOMER | -
MNXR62348_i | a peptidoglycan dimer (meso-diaminopimelate containing) + 2 H2O <=> a peptidoglycan with D,D cross-links (meso-diaminopimelate containing) + 2 D-alanine zwitterion + Undecaprenyl diphosphate | intracellular | 3.4.16.4 | MetaCyc_GHQJ_2026_MONOMER or MetaCyc_GHQJ_3039_MONOMER or MetaCyc_GHQJ_3158_MONOMER | -
MNXR62278_i | H(+) + a peptidoglycan with D,D cross-link (S. aureus) + 4 D-alanine zwitterion + Undecaprenyl diphosphate <=> 2 a peptidoglycan dimer (S. aureus) + 3 H2O | intracellular | 3.4.16.4 | MetaCyc_GHQJ_2026_MONOMER or MetaCyc_GHQJ_3039_MONOMER or MetaCyc_GHQJ_3158_MONOMER | -
MNXR62347_i | H(+) + a peptidoglycan dimer (S. aureus) + Undecaprenyl diphosphate <=> 2 undecaprenyldiphospho-N-acetyl-(N-acetylglucosaminyl)muramoyl-L-alanyl-D-isoglutaminyl-(glycyl)5-L-lysyl-D-alanyl-D-alanine | intracellular | 2.4.1.129 | MetaCyc_GHQJ_3035_MONOMER or MetaCyc_GHQJ_3228_MONOMER or MetaCyc_GHQJ_3576_MONOMER | -
MNXR19851_i | D-alanine zwitterion + a N-acetylglucosamine--N-acetylmuramyl-(tetrapeptide) pyrophosphoryl-undecaprenol <=> a lipid II + H2O | intracellular | 3.4.16.4 | MetaCyc_GHQJ_2026_MONOMER or MetaCyc_GHQJ_3039_MONOMER or MetaCyc_GHQJ_3158_MONOMER | -
MNXR62358_i | H(+) + a peptidoglycan with D,D cross-link (E. faecium) + 4 D-alanine zwitterion + Undecaprenyl diphosphate <=> 2 a peptidoglycan dimer (E. faeciums) + 3 H2O | intracellular | 3.4.16.4 | MetaCyc_GHQJ_2026_MONOMER or MetaCyc_GHQJ_3039_MONOMER or MetaCyc_GHQJ_3158_MONOMER | -
MNXR62357_i | H(+) + a peptidoglycan dimer (E. faeciums) + Undecaprenyl diphosphate <=> 2 N-acetylmuramoyl-L-alanyl-D-isoglutaminyl-N-(β-D-asparaginyl)-L-lysyl-D-alanyl-D-alanine-diphosphoundecaprenyl-N-acetylglucosamine | intracellular | 2.4.1.129 | MetaCyc_GHQJ_3035_MONOMER or MetaCyc_GHQJ_3228_MONOMER or MetaCyc_GHQJ_3576_MONOMER | -
MNXR21182_i | 4 H2O + 2 a peptidoglycan dimer (mycobacteria) <=> H(+) + a peptidoglycan with D,D cross-links (mycobacteria) + 4 D-alanine zwitterion + ω, mono-trans,octa-cis-decaprenyl diphosphate | intracellular | - | MetaCyc_GHQJ_3228_MONOMER | -
MNXR21372_i | H(+) + ω, mono-trans,octa-cis-decaprenyl diphosphate + a peptidoglycan dimer (mycobacteria) <=> 2 N-acetylglucosamine--N-acetylmuramyl-(pentapeptide) pyrophosphoryl-decaprenol | intracellular | 2.4.1.- | MetaCyc_GHQJ_3228_MONOMER | -
MNXR21181_i | 4 H2O + 2 a peptidoglycan dimer (mycobacteria) <=> H(+) + a peptidoglycan with L,D cross-links (mycobacteria) + 4 D-alanine zwitterion + ω, mono-trans,octa-cis-decaprenyl diphosphate | intracellular | - | - | -
MNXR61525_i | undecaprenyldiphosphonato-N-acetyl-(N-acetylglucosaminyl)muramoyl-L-alanyl-gamma-D-glutamyl-L-lysyl-D-alanyl-D-alanine + peptidoglycan <=> peptidoglycan + Undecaprenyl diphosphate | intracellular | 2.4.1.129 | MetaCyc_GHQJ_3035_MONOMER or MetaCyc_GHQJ_3228_MONOMER or MetaCyc_GHQJ_3576_MONOMER | -
MNXR62355_i | H(+) + a peptidoglycan dimer (tetrapeptide) + Undecaprenyl diphosphate <=> 2 N-acetylmuramoyl-L-alanyl-D-isoglutaminyl-N-(β-D-asparaginyl)-L-lysyl-D-alanine-diphosphoundecaprenyl-N-acetylglucosamine | intracellular | 2.4.1.129 | MetaCyc_GHQJ_3035_MONOMER or MetaCyc_GHQJ_3228_MONOMER or MetaCyc_GHQJ_3576_MONOMER | -
MNXR63920_i | H(+) + a peptidoglycan dimer (meso-diaminopimelate containing) + Undecaprenyl diphosphate <=> 2 N-acetylmuramoyl-L-alanyl-D-glutamyl-meso-2,6-diaminopimelyl-D-alanyl-D-alanine-diphosphoundecaprenyl-N-acetylglucosamine | intracellular | 2.4.1.129 | MetaCyc_GHQJ_3035_MONOMER or MetaCyc_GHQJ_3228_MONOMER or MetaCyc_GHQJ_3576_MONOMER | -
MNXR22368_i | 3-oxo-24-ethyl-cholest-5-ene <=> 3-oxo-24-ethyl-cholest-4-ene | intracellular | 5.3.3.1 | - | -
MNXR20037_i | a cis-Δ3-decenoyl-[acp] <=> a trans-Δ2-decenoyl-[acp] | intracellular | 5.3.3.14 | - | -
MNXR62606_i | H2O + Asn-tRNA(Asn) <=> 2 H(+) + L-asparagine zwitterion + tRNA(Asn) | intracellular | 3.1.1.29 | MetaCyc_GHQJ_3020_MONOMER | -
MNXR61873_i | H2O + N-substituted aminoacyl-tRNA <=> an N-substituted amino acid + polynucleotide | intracellular | 3.1.1.29 | MetaCyc_GHQJ_3020_MONOMER | -
MNXR63853_i | polynucleotide <=> tRNA containing 5,6-dihydrouridine | intracellular | - | MetaCyc_GHQJ_554_MONOMER | -
MNXR59540_i: L-Leucyl-tRNA:protein leucyltransferase | Leu-tRNA(Leu) + protein polypeptide chain <=> L-leucyl-protein + polynucleotide | intracellular | 2.3.2.6 | MetaCyc_GHQJ_1625_MONOMER | -
MNXR19648_i | an AP(apurinic or apyrimidinic) site created by glycosylic bond cleavage <=> AP site removed from DNA | intracellular | 3.1.21.2 | MetaCyc_GHQJ_1106_MONOMER | -
MNXR20822_i | a (R)-3-hydroxycerotoyl-[acp] <=> a trans-hexacos-2-enoyl-[acp] + H2O | intracellular | 2.3.1.- | - | -
MNXR56026_i | H(+) + UDP-N-acetylmuramoyl-L-alanyl-D-gamma-glutamyl-meso-2,6-diaminoheptanedioate(4-) + ADP + phosphate <=> ATP + UDP-N-acetyl-alpha-D-muramate + L-Ala-D-Glu-meso-A2pm | intracellular | 6.3.2.- | MetaCyc_GHQJ_3249_MONOMER | -
MNXR24190_i | a 3' half-tRNA molecule with a hydroxyl on its 5' end <=> a ligated tRNA | intracellular | 6.5.1.- | MetaCyc_GHQJ_3231_MONOMER | -
MNXR37961_i | H(+) + ADP + lipid A-core <=> ADP-L-glycero-beta-D-manno-heptose + galactosyl-(glucosyl)3-(heptosyl)3-Kdo2-lipid A-bisphosphate | intracellular | 2.4.-.- | - | -
MNXR63881_i | H(+) + UDP + galactosyl-(glucosyl)3-(heptosyl)3-Kdo2-lipid A-bisphosphate <=> UDP-D-glucose(2-) + galactosyl-(glucosyl)2-(heptosyl)3-Kdo2-lipid A-bisphosphate | intracellular | 2.4.1.58 | - | -
MNXR63880_i | H(+) + UDP + galactosyl-(glucosyl)2-(heptosyl)3-Kdo2-lipid A-bisphosphate <=> UDP-D-glucose(2-) + galactosyl-glucosyl-(heptosyl)3-Kdo2-lipid A-bisphosphate | intracellular | 2.4.1.73 | - | -
MNXR63879_i | H(+) + UDP + galactosyl-glucosyl-(heptosyl)3-Kdo2-lipid A-bisphosphate <=> UDP-alpha-D-galactose + glucosyl-(heptosyl)3-Kdo2-lipid A-bisphosphate | intracellular | 2.4.1.44 | - | -
MNXR37957_i | H(+) + ADP + glucosyl-(heptosyl)3-Kdo2-lipid A-bisphosphate <=> ATP + glucosyl-(heptosyl)3-Kdo2-lipid A-phosphate | intracellular | 2.7.1.- | - | -
MNXR37956_i | H(+) + ADP + glucosyl-(heptosyl)3-Kdo2-lipid A-phosphate <=> ADP-L-glycero-beta-D-manno-heptose + glucosyl-(heptosyl)2-Kdo2-lipid A-phosphate | intracellular | 2.4.-.- | - | -
MNXR37955_i | H(+) + ADP + glucosyl-(heptosyl)2-Kdo2-lipid A-phosphate <=> ATP + glucosyl-(heptosyl)2-Kdo2-lipid A | intracellular | 2.7.1.- | - | -
MNXR63878_i | H(+) + UDP + glucosyl-(heptosyl)2-Kdo2-lipid A <=> UDP-D-glucose(2-) + (heptosyl)2-Kdo2-lipid A | intracellular | 2.4.1.- | - | -
MNXR37951_i | H(+) + ADP + (heptosyl)2-Kdo2-lipid A <=> ADP-L-glycero-beta-D-manno-heptose + heptosyl-Kdo2-lipid A | intracellular | 2.-.-.- | MetaCyc_GHQJ_3810_MONOMER | -
MNXR37953_i | 2 H(+) + ADP-L-glycero-beta-D-manno-heptose + Kdo2-lipid A(6-) <=> ADP + heptosyl-Kdo2-lipid A | intracellular | 2.4.-.- | - | -
MNXR61951_i | H(+) + dTDP + alpha-D-FucNAc4-(1->4)-beta-D-ManNAcA-(1->4)-D-GlcNAc-undecaprenyl diphosphate <=> beta-D-ManNAcA-(1->4)-alpha-D-GlcNAc-1-diphospho-ditrans,octacis-undecaprenol + dTDP-4-acetamido-4,6-dideoxy-D-galactose | intracellular | 2.4.1.- | - | -
MNXR20666_i | H2O + a protein-L-tyrosine phosphate <=> a [protein]-L-tyrosine + phosphate | intracellular | 3.1.3.48 | MetaCyc_GHQJ_1503_MONOMER or MetaCyc_GHQJ_1644_MONOMER | -
MNXR2316_i | (6R)-5,10-methenyltetrahydrofolate + ADP + phosphate <=> (6S)-5-formyltetrahydrofolate(2-) + ATP | intracellular | 6.3.3.2 | MetaCyc_GHQJ_3174_MONOMER | -
MNXR24096_i | H(+) + 3-isopropenyl-6-oxoheptanoate <=> 7-hydroxy-4-isopropenyl-7-methyloxepan-2-one | intracellular | 1.14.13.105 | - | -
MNXR20792_i | (S)-4,5-dihydroxypentane-2,3-dione <=> (2S,4S)-2-methyl-2,4-dihydroxydihydrofuran-3-one | intracellular | - | - | -
MNXR20794_i | H2O + (2S,4S)-2-methyl-2,4-dihydroxydihydrofuran-3-one <=> (2S,4S)-2-methyl-2,3,3,4-tetrahydroxytetrahydrofuran | intracellular | - | - | -
MNXR63184_i | 2-acylglycerol <=> a monoacylglycerol | intracellular | - | - | -
MNXR62124_i | (S)-4,5-dihydroxypentane-2,3-dione <=> (2R,4S)-2-methyl-2,4-dihydroxydihydrofuran-3-one | intracellular | - | - | -
MNXR62125_i | H2O + (2R,4S)-2-methyl-2,4-dihydroxydihydrofuran-3-one <=> (2R,4S)-2-methyltetrahydrofuran-2,3,3,4-tetrol | intracellular | - | - | -
MNXR63002_i | 2-Hydroxy-2,4-pentadienoate <=> (3Z)-2-oxopent-3-enoate | intracellular | - | - | -
MNXR62415_i | H2O + an N-acetyl-D-galactosalaminyl-[glycoprotein] <=> Polysaccharide + N-acetyl-beta-D-galactosamine | intracellular | 3.2.1.52 | MetaCyc_GHQJ_1138_MONOMER or MetaCyc_GHQJ_1682_MONOMER | -
MNXR62645_i | H2O + beta-D-GlcpNAc-(1->4)-beta-D-GlcpNAc-(1->4)-beta-D-GlcpNAc <=> N-acetyl-D-glucosamine + N,N'-diacetylchitobiose | intracellular | 3.2.1.52 | MetaCyc_GHQJ_1138_MONOMER or MetaCyc_GHQJ_1682_MONOMER | -
MNXR61712_i | an N-acetyl-β-D-hexosaminide + H2O <=> an N-acetyl-β-D-hexosamine + A | intracellular | 3.2.1.52 | MetaCyc_GHQJ_1138_MONOMER or MetaCyc_GHQJ_1682_MONOMER | -
MNXR24544_i | a (R)-3-hydroxylignoceroyl-[acp] <=> a trans-tetracos-2-enoyl-[acp] + H2O | intracellular | 2.3.1.- | - | -
MNXR24494_i | a (R)-3-hydroxyarachidoyl-[acp] <=> a trans-eicos-2-enoyl-[acp] + H2O | intracellular | 2.3.1.- | - | -
MNXR22398_i | 2,3-diketogulonate <=> 2-carboxy-L-xylonolactone | intracellular | - | - | -
MNXR22399_i | H2O + 2-carboxy-L-xylonolactone <=> H(+) + 2-carboxy-L-threo-pentonate | intracellular | - | - | -
MNXR22400_i | cyclic- 3,4-O-oxalyl-L-threonate <=> cyclic-2,3-O-oxalyl-L-threonate | intracellular | - | - | -
MNXR19900_i | a mature protein <=> a protein precursor | intracellular | 3.4.21.75 | MetaCyc_GHQJ_2290_MONOMER | -
MNXR62102_i | ATP + cob(I)yrinate a,c-diamide <=> adenosylcob(III)yrinate a,c-diamide + triphosphate(4-) | intracellular | 2.5.1.17 | MetaCyc_GHQJ_740_MONOMER | -
MNXR20028_i | a 3'-terminal unsaturated sugar + a 5'-phosphopolynucleotide <=> a DNA containing abasic site | intracellular | 4.2.99.18 | MetaCyc_GHQJ_2149_MONOMER | -
MNXR965_i: Adenosine 3',5'-bisphosphate 3'-phosphohydrolase | H2O + adenosine 3',5'-bisphosphate <=> AMP + phosphate | intracellular | 3.1.3.7 | MetaCyc_GHQJ_130_MONOMER or MetaCyc_GHQJ_1460_MONOMER | -
MNXR61838_i | ATP + double-stranded DNA <=> a negatively supercoiled DNA + ADP + phosphate | intracellular | 5.99.1.3 | MetaCyc_GHQJ_2013_MONOMER or MetaCyc_GHQJ_4_MONOMER or MetaCyc_GHQJ_567_MONOMER | -
MNXR20040_i | a negatively supercoiled DNA <=> a relaxed DNA | intracellular | 5.99.1.2 | MetaCyc_GHQJ_569_MONOMER or MetaCyc_GHQJ_2304_MONOMER or MetaCyc_GHQJ_2379_MONOMER | -
MNXR56429_i | H(+) + serine zwitterion + phosphate <=> H(+) + O-phosphonatooxyserine(2-) + H2O | intracellular | 3.1.3.3 | MetaCyc_GHQJ_2900_MONOMER | -
RXN-14006 | S-methyl-5-thio-D-ribulose 1-phosphate(2-) <=> 1-methylthio-xylulose 5-phosphate: C6H11O7PS | intracellular | - | - | -
MNXR24206_i | an insertion sequence element IS30 <=> an insertion sequence IS30 with integrated transposon | intracellular | 2.7.7.- | MetaCyc_GHQJ_1283_MONOMER | -
MNXR24194_i | a DNA segment <=> a DNA segment in reverse orientation | intracellular | 5.99.1.- | MetaCyc_GHQJ_1240_MONOMER | -
MNXR726_i: ATP:1,6-anhydro-N-acetylmuramate 6-phosphotransferase | H2O + 1,6-anhydro-N-acetyl-beta-muramate + ATP <=> H(+) + N-acetyl-beta-muramate 6-phosphate + ADP | intracellular | 2.7.1.170 | MetaCyc_GHQJ_1043_MONOMER | -
MNXR23441_i | 6 H(+) + 5-hydroxy-6-methylpyridine-3,4-dicarboxylate <=> 5-formyl-3-hydroxy-2-methylpyidine-4-carboxylate + H2O | intracellular | - | - | -
MNXR23442_i | H(+) + 4-pyridoxate <=> 5-formyl-3-hydroxy-2-methylpyidine-4-carboxylate | intracellular | - | - | -
MNXR62226_i | glycolaldehyde + 2-amino-6-(hydroxymethyl)-7,8-dihydropteridin-4-ol <=> 7,8-dihydromonapterin | intracellular | 4.1.2.25 | MetaCyc_GHQJ_1025_MONOMER | -
MNXR22022_i | H2O + benzyl-6-hydroxy-2-cyclohexene-on-oyl <=> H(+) + benzyl alcohol + 6-hydroxy-2-cyclohexen-one-carboxylate | intracellular | 3.1.1.1 | MetaCyc_GHQJ_1597_MONOMER or MetaCyc_GHQJ_2216_MONOMER | -
MNXR22021_i | H2O + salicyl-6-hydroxy-2-cyclohexene-on-oyl <=> H(+) + salicyl alcohol + 6-hydroxy-2-cyclohexen-one-carboxylate | intracellular | 3.1.1.1 | MetaCyc_GHQJ_1597_MONOMER or MetaCyc_GHQJ_2216_MONOMER | -
MNXR63873_i | single-stranded DNA <=> a short RNA Segment | intracellular | 2.7.7.- | MetaCyc_GHQJ_1020_MONOMER | -
MNXR19906_i | cleaved repressor LexA <=> repressor LexA | intracellular | 3.4.21.88 | MetaCyc_GHQJ_127_MONOMER | -
MNXR63918_i | H2O + 3-trans,5-cis-tetradecadienoyl-CoA <=> H(+) + CoA + 3-trans,5-cis-tetradecadienoate | intracellular | 3.1.2.- | - | -
MNXR63919_i | 3-trans,5-cis-tetradecadienoyl-CoA <=> 2-trans,5-cis-tetradecadienoyl-CoA | intracellular | - | - | -
MNXR24269_i | H2O + 2-trans,5-cis-tetradecadienoyl-CoA <=> 3-hydroxy-5-cis-tetradecenoyl-CoA | intracellular | - | MetaCyc_GHQJ_558_MONOMER or MetaCyc_GHQJ_1727_MONOMER or MetaCyc_GHQJ_2661_MONOMER | -
MNXR61929_i | cyclobutadipyrimidine <=> DNA-Adjacent-Pyrimidines | intracellular | 4.1.99.3 | MetaCyc_GHQJ_1528_MONOMER | -
MNXR24139_i | an AP(apurinic or apyrimidinic) site created by glycosylic bond cleavage <=> a damaged DNA (purine or pyrimidine) | intracellular | 3.2.2.23 | MetaCyc_GHQJ_3807_MONOMER | -
MNXR61487_i | a DNA containing 6-O-methylguanine + peptidyl-cysteine <=> DNA (without 6-O-methylguanine) + a protein-S-methyl-L-cysteine | intracellular | 2.1.1.63 | MetaCyc_GHQJ_1501_MONOMER | -
MNXR9719_i: 3-cis-Dodecenoyl-CoA delta3-cis-delta2-trans-isomerase | trans-dodec-2-enoyl-CoA(4-) <=> cis-dodec-3-enoyl-CoA(4-) | intracellular | 5.3.3.8 | MetaCyc_GHQJ_19_MONOMER | -
MNXR62615_i | 4 H(+) + a trans2,cis-5-dienoyl-CoA <=> a trans3,cis-5-dienoyl-CoA | intracellular | 5.3.3.8 | MetaCyc_GHQJ_19_MONOMER | -
RXN-14026 | CMP + H2O <=> cytidine + phosphate | intracellular | - | - | -
MNXR300_i: D-arabinose-5-phosphate aldose-ketose-isomerase | D-arabinose 5-phosphate <=> D-ribulose 5-phosphate(2-) | intracellular | 5.3.1.13 | MetaCyc_GHQJ_3413_MONOMER | -
MNXR24216_i | 3-methyladenine + a DNA containing a purinic site <=> a DNA with alkylated adenine + H2O | intracellular | 3.2.2.20 | MetaCyc_GHQJ_11_MONOMER | -
MNXR21736_i | 4 H(+) + phthalate(2-) + 2,2'-disulfonyl azobenzene + 3-[(4-amino-6-chloro-1,3,5-triazin-2-yl)amino]benzenesulfonate <=> Reactive Blue 5 + hydrogen peroxide | intracellular | 1.11.1.19 | MetaCyc_GHQJ_886_MONOMER | -
MNXR9339_i | H2O + adenosylcobalamin 5'-phosphate <=> adenosylcobalamin + phosphate | intracellular | 3.1.3.73 | MetaCyc_GHQJ_733_MONOMER | -
MNXR24324_i | AMP + RNase II substrate with no poly-A tail <=> RNase II poly-A substrate mRNA | intracellular | 3.1.13.1 | MetaCyc_GHQJ_425_MONOMER or MetaCyc_GHQJ_1569_MONOMER or MetaCyc_GHQJ_1649_MONOMER or MetaCyc_GHQJ_3396_MONOMER | -
MNXR19655_i | DNA combined with exogenous DNA to form a recombinational junction <=> resolution of recombinational junction formation of two intact strands | intracellular | 3.1.22.4 | MetaCyc_GHQJ_2154_MONOMER or MetaCyc_GHQJ_2152_MONOMER | -
MNXR37688_i | ADP + phosphate + 4-(2'-carboxyphenyl)-4-oxobutyryl-CoA <=> CoA + 2-succinatobenzoate + ATP | intracellular | 6.2.1.26 | MetaCyc_GHQJ_3719_MONOMER | -
BIOMASS_REACTION | glycine + L-tyrosine zwitterion + L-aspartate(1-) + L-lysinium(1+) + L-threonine zwitterion + L-isoleucine zwitterion + L-leucine zwitterion + L-valine zwitterion + L-argininium(1+) + L-asparagine zwitterion + glutamate(1-) + L-glutamine zwitterion + L-proline + L-histidine zwitterion + L-alanine zwitterion + L-serine + L-cysteine zwitterion + L-methionine zwitterion + L-phenylalanine + L-tryptophan zwitterion + AMP + GMP(3-) + CMP + UMP(2-) + dAMP + dGMP(2-) + dCMP(2-) + dTMP + glycogen + ATP => ADP + phosphate + biomass | biomass | - | - | -
MNXR5103_i | H(+) + thiamine(1+) monophosphate(2-) + ADP <=> ATP + thiamine(1+) | intracellular | 2.7.1.89 | - | -
MNXR5047_i | H2O + thiamine(1+) monophosphate(2-) <=> thiamine(1+) + phosphate | intracellular | 3.1.3.2 | MetaCyc_GHQJ_1235_MONOMER | -
MNXR20651_i | ATP + long chain polyphosphate <=> long chain polyphosphate + ADP | intracellular | 2.7.4.1 | MetaCyc_GHQJ_3184_MONOMER | -
MNXR19827_i | polypeptide <=> 2 polypeptide | intracellular | 3.4.11.-, 3.4.11.2, 3.4.21.- | MetaCyc_GHQJ_3404_MONOMER or MetaCyc_GHQJ_1859_MONOMER | -
MNXR59119_i: ATP:protein phosphotransferase | ATP + protein polypeptide chain <=> a phosphoprotein + ADP | intracellular | 2.7.1.13, 2.7.11.1, 2.7.11.10, 2.7.11.11, 2.7.11.12, 2.7.11.13, 2.7.11.17, 2.7.11.21, 2.7.11.22, 2.7.11.24, 2.7.11.25, 2.7.11.30, 2.7.11.8, 2.7.11.9, 2.7.12.1, 2.7.12.2 | MetaCyc_GHQJ_277_MONOMER or MetaCyc_GHQJ_1896_MONOMER or MetaCyc_GHQJ_3370_MONOMER | -
MNXR59120_i: Phosphoprotein phosphohydrolase | H2O + a phosphoprotein <=> protein polypeptide chain + phosphate | intracellular | 3.1.3.16 | MetaCyc_GHQJ_1503_MONOMER | -
MNXR61880_i | protein polypeptide chain + Arg-tRNA(Arg) <=> tRNA(Arg) + a [protein]-L-arginine | intracellular | 2.3.2.8 | MetaCyc_GHQJ_1624_MONOMER | -
MNXR20759_i | H(+) + 5-(methylsulfanyl)-2,3-dioxopentyl phosphate(2-) <=> 5-(methylsulfanyl)-2,3-dioxopentyl phosphate(2-) | intracellular | 5.3.2.5 | MetaCyc_GHQJ_3892_MONOMER | -
MNXR24798_i | a prenyl-P-P-GlcNAc-ManNAc-P-Gro-(P-Gro)n + CDP-glycerol(2-) <=> a prenyl-P-P-GlcNAc-ManNAc-P-Gro-(P-Gro)n + CMP | intracellular | 2.7.8.12 | MetaCyc_GHQJ_3813_MONOMER | -